Sphingolipid metabolism - Rhizobium sp. AB2/73
KEGG pathway rhib00600
Organism: Rhizobium sp. AB2/73 (Prokaryotes > Bacteria > Alphaproteobacteria > Rhizobium)
Derived from the reference map by orthology, which does not show that the pathway is active here.
Class: Metabolism > Lipid metabolism

Reactions
Digalactosylceramide => Galactosylceramide. Digalactosylceramide + H2O <=> Galactosylceramide + D-Galactose (R04019, EC 3.2.1.22). Catalysed by alpha-galactosidase: I8E17_20305, I8E17_20330, I8E17_26470.
Lactosylceramide => Glucosylceramide. Lactosylceramide + H2O <=> Glucosylceramide + D-Galactose (R03355, EC 3.2.1.23). Catalysed by beta-galactosidase: I8E17_20345.
Gangliotriaosylceramide-II3 sulfate => Lactosylceramide sulfate. Gangliotriaosylceramide-II3 sulfate + H2O <=> Lactosylceramide sulfate + N-Acetyl-D-galactosamine (R12963, EC 3.2.1.52). Catalysed by hexosaminidase: I8E17_24395.
Globoside => alpha-D-Galactosyl-(1->4)-beta-D-galactosyl-(1->4)-beta-D-glucosyl-(1<->1)-ceramide. alpha-D-Galactosyl-(1->4)-beta-D-galactosyl-(1->4)-beta-D-glucosyl-(1<->1)-ceramide + N-Acetyl-D-galactosamine <=> Globoside + H2O (R04184, EC 3.2.1.52). Catalysed by hexosaminidase: I8E17_24395.
alpha-D-Galactosyl-(1->4)-beta-D-galactosyl-(1->4)-beta-D-glucosyl-(1<->1)-ceramide => Lactosylceramide. alpha-D-Galactosyl-(1->4)-beta-D-galactosyl-(1->4)-beta-D-glucosyl-(1<->1)-ceramide + H2O <=> D-Galactose + Lactosylceramide (R03618, EC 3.2.1.22). Catalysed by alpha-galactosidase: I8E17_20305, I8E17_20330, I8E17_26470.
N-Acetyl-D-galactosaminyl-(N-acetylneuraminyl)-D-galactosyl-D-glucosylceramide => GM3. N-Acetyl-D-galactosaminyl-(N-acetylneuraminyl)-D-galactosyl-D-glucosylceramide + H2O <=> GM3 + N-Acetyl-D-galactosamine (R04586, EC 3.2.1.52). Catalysed by hexosaminidase: I8E17_24395.
GA2 => Lactosylceramide. GA2 + H2O <=> Lactosylceramide + N-Acetyl-D-galactosamine (R03492, EC 3.2.1.52). Catalysed by hexosaminidase: I8E17_24395.
